105219.63 (emmamglass/ProbioticsAndWomensHealth): Benzoate degradation
Organism: Ralstonia mannitolilytica
21 reactions and 47 genes.
The model file names no subsystems; reactions are grouped by the subsystem or pathway that their identifiers have in BiGG, VMH, KEGG or MetaCyc, so a group may be only a fragment of its pathway.
The model names genes by KEGG entries, such as rmn:TK49_18835. These are probably homologs, not this organism's own genes.

reaction | equation | compartment | EC | gene rule | PMID
4-Hydroxybenzoate,Nadph:Oxygen Oxidoreductase (3-Hydroxylating) | NADPH + 4-Hydroxybenzoate + O2 + H+ => NADP + Protocatechuate + H2O | cytosol | 1.14.13.2, 1.14.13.33 | rmn:TK49_18835 | -
Protocatechuate:oxygen 3,4-oxidoreductase (decyclizing) | O2 + Protocatechuate => 3-Carboxy-cis,cis-muconate + 2 H+ | cytosol | 1.13.11.3 | rmn:TK49_11330 or rmn:TK49_11335 | -
(S)-3-Hydroxybutanoyl-CoA:NADP+ oxidoreductase | NADPH + H+ + Acetoacetyl-CoA <=> (S)-3-Hydroxybutyryl-CoA + NADP | cytosol | 1.1.1.157 | rmn:TK49_10335 or rmn:TK49_04265 | -
4-Carboxymuconolactone carboxy-lyase | 4-Carboxymuconolactone + H+ => 3-oxoadipate-enol-lactone + CO2 | cytosol | 4.1.1.44 | rmn:TK49_14690 or rsc:RCFBP_11121 or mter:4434518_03525 or rmn:TK49_19930 or rbm:TEF_19220 | -
4-Carboxymethylbut-3-en-4-olide enol-lactonohydrolase | 3-oxoadipate-enol-lactone + H2O <=> 3-Oxoadipate + H+ | cytosol | 3.1.1.24 | ngf:FRF71_10975 or cuh:BJN34_15130 or pus:CKA81_12990 or rin:ACS15_4879 or rmn:TK49_14695 or spav:Spa2297_11975 or rmn:TK49_04530 | -
Succinyl-CoA:3-oxoadipate CoA-transferase | Succinyl-CoA + 3-Oxoadipate <=> Succinate + 3-Oxoadipyl-CoA | cytosol | 2.8.3.6 | rmn:TK49_14710 or rmn:TK49_14715 | -
benzoate 1,2-dioxygenase | Benzoate + NADH + O2 + H+ => cis-1,2-dihydroxybenzoate + NAD | cytosol | 1.14.12.10 | rmn:TK49_11680 or hoh:Hoch_5279 or rmn:TK49_11670 or rmn:TK49_11675 | -
(1R,6S)-1,6-Dihydroxycyclohexa-2,4-Diene-1-Carboxylate:Nad+ Oxidoreductase (Decarboxylating) | cis-1,2-dihydroxybenzoate + NAD => NADH + CO2 + Catechol | cytosol | 1.3.1.25 | rmn:TK49_11665 | -
Catechol:oxygen 1,2-oxidoreductase(decyclizing) | O2 + Catechol => cis,cis-Muconate + 2 H+ | cytosol | 1.13.11.1 | rmn:TK49_11685 | -
2,5-Dihydro-5-oxofuran-2-acetate lyase (decyclizing) | cis,cis-Muconate + H+ <=> (+)-Muconolactone | cytosol | 5.5.1.1 | rmn:TK49_11695 | -
(S)-5-oxo-2,5-dihydrofuran-2-acetate delta3-delat2-isomerase | (+)-Muconolactone => 3-oxoadipate-enol-lactone | cytosol | 5.3.3.4 | rmn:TK49_11690 | -
rxn03898 | NADPH + O2 + H+ + Benzoate => NADP + cis-1,2-dihydroxybenzoate | cytosol | 1.14.12.10 | rmn:TK49_11680 or hoh:Hoch_5279 or rmn:TK49_11670 or rmn:TK49_11675 | -
4-oxalocrotonate tautomerase | 2-Hydroxymuconate <=> 4-Oxalocrotonate | cytosol | 5.3.2.-, 5.3.2.6 | rmn:TK49_19385 or pol:Bpro_0509 or rmn:TK49_08700 | -
3-hydroxypimeloyl-CoA:NAD+ oxidoreductase | 3-Hydroxypimelyl-CoA + NAD <=> 3-Ketopimelyl-CoA + NADH + H+ | cytosol | 1.1.1.259 | fhi:FSC454_07420 or rmn:TK49_11415 or cbw:RR42_s3042 or rpi:Rpic_0349 | -
dicarboxylate 3oxoacyl-coa thiolase (c7:0) | CoA + 3-Ketopimelyl-CoA <=> Acetyl-CoA + Glutaryl-CoA | cytosol | 2.3.1.- | rmn:TK49_05445 or rmn:TK49_14705 | -
rxn03864 | 2-Hydroxycyclohexane-1-carboxyl-CoA + NAD => 2-Oxocyclohexane-1-carbonyl-CoA + NADH + H+ | cytosol | 1.1.1.- | ptx:ABW99_11415 or nno:NONO_c27140 or amyc:CU254_18605 or mche:BB28_06810 | -
4-Hydroxy-4-Methyl-2-Oxoglutarate Pyruvate-Lyase (Pyruvate-Forming) | Parapyruvate <=> 2 Pyruvate | cytosol | 4.1.3.17 | reu:Reut_B4616 or arm:ART_0593 | -
4-Carboxy-4-Hydroxy-2-Oxoadipate Oxaloacetate-Lyase (Pyruvate-Forming) | 4-Carboxy-4-hydroxy-2-oxoadipate <=> Pyruvate + Oxaloacetate | cytosol | 4.1.3.17 | reu:Reut_B4616 or arm:ART_0593 | -
2-Pyrone-4,6-dicarboxylate lactonohydrolase | H2O + 2-Pyrone-4,6-dicarboxylate <=> H+ + 4-Carboxy-2-hydroxyhexa-2,4-dienedioate | cytosol | 3.1.1.57 | hadh:FRZ61_17020 or pfg:AB870_18240 | -
2-Carboxy-2,5-dihydro-5-oxofuran-2-acetate lyase (decyclizing) | 4-Carboxymuconolactone => H+ + 3-Carboxy-cis,cis-muconate | cytosol | 5.5.1.2 | rmn:TK49_14700 | -
2,3-Dihydroxybenzoate:oxygen 3,4-oxidoreductase (decyclizing) | 2,3-Dihydroxybenzoate + O2 => 3-Carboxy-2-hydroxymuconate semialdehyde + H+ | cytosol | 1.13.11.14 | nov:TQ38_019315 or smaz:LH19_27430 | -

Genes: rmn:TK49_18835, rmn:TK49_10335, rmn:TK49_04265, rmn:TK49_14690, rsc:RCFBP_11121, mter:4434518_03525, rmn:TK49_19930, rbm:TEF_19220, rmn:TK49_11680, hoh:Hoch_5279, rmn:TK49_11670, rmn:TK49_11675, rmn:TK49_11330, rmn:TK49_11335, rmn:TK49_19385, pol:Bpro_0509, rmn:TK49_08700, ngf:FRF71_10975, cuh:BJN34_15130, pus:CKA81_12990, rin:ACS15_4879, rmn:TK49_14695, spav:Spa2297_11975, rmn:TK49_04530, fhi:FSC454_07420, rmn:TK49_11415, cbw:RR42_s3042, rpi:Rpic_0349, rmn:TK49_14710, rmn:TK49_14715, ptx:ABW99_11415, nno:NONO_c27140, amyc:CU254_18605, mche:BB28_06810, rmn:TK49_11695, reu:Reut_B4616, arm:ART_0593, hadh:FRZ61_17020, pfg:AB870_18240, rmn:TK49_11685, rmn:TK49_14700, rmn:TK49_11690, nov:TQ38_019315, smaz:LH19_27430, rmn:TK49_05445, rmn:TK49_14705, rmn:TK49_11665